One subsystem of MEint1363 (joshamilton/Hamilton_acI_2017), a genome-scale metabolic model of an organism or community that the file does not name: 9 reactions and 4 genes.
The model file names no subsystems; reactions are grouped by the subsystem or pathway that their identifiers have in BiGG, VMH, KEGG or MetaCyc, so a group may be only a fragment of its pathway.

1. (S)-3-Hydroxyisobutyryl-CoA hydro-lyase, EC 4.2.1.17
   Methacrylyl-CoA <-> (S)-3-Hydroxyisobutyryl-CoA  (cytosol)
   Genes: MEint1363_CDS_1399

2. L-Leucine:2-oxoglutarate aminotransferase, EC 2.6.1.42, 2.6.1.6, 2.6.1.67
   L-Leucine <-> 4MOP  (cytosol)
   Genes: MEint1363_CDS_1514

3. 3-methylbutanoyl-CoA:enzyme N6-(dihydrolipoyl)lysine, EC 2.3.1.168
   Dihydrolipoamide + Isovaleryl-CoA <-> S-(3-Methylbutanoyl)-dihydrolipoamide-E  (cytosol)
   Genes: MEint1363_CDS_1385

4. L-Isoleucine:2-oxoglutarate aminotransferase, EC 2.6.1.42
   L-Isoleucine <-> 3MOP  (cytosol)
   Genes: MEint1363_CDS_1514

5. Propanoyl-CoA:acetyl-CoA C-acyltransferase, EC 2.3.1.16, 2.3.1.9
   Propionyl-CoA <-> 2-Methylacetoacetyl-CoA  (cytosol)
   Genes: MEint1363_CDS_1116

6. L-Valine:2-oxoglutarate aminotransferase, EC 2.6.1.42, 2.6.1.6
   L-Valine <-> 3-Methyl-2-oxobutanoate  (cytosol)
   Genes: MEint1363_CDS_1514

7. (S)-2-methylbutanoyl-CoA:enzyme N6-(dihydrolipoyl)lysine, EC 2.3.1.168
   Dihydrolipoamide + 2-Methylbutyryl-CoA <-> S-(2-Methylbutanoyl)-dihydrolipoamide-E  (cytosol)
   Genes: MEint1363_CDS_1385

8. (2S,3S)-3-Hydroxy-2-methylbutanoyl-CoA hydro-liase, EC 4.2.1.17
   2-methyl-3-hydroxy-butyryl-CoA <-> Tiglyl-CoA  (cytosol)
   Genes: MEint1363_CDS_1399

9. 2-methylpropanoyl-CoA:enzyme N6-(dihydrolipoyl)lysine, EC 2.3.1.168
   Dihydrolipoamide + Isobutyryl-CoA <-> S-(2-Methylpropionyl)-dihydrolipoamide  (cytosol)
   Genes: MEint1363_CDS_1385

Genes: MEint1363_CDS_1399, MEint1363_CDS_1514, MEint1363_CDS_1385, MEint1363_CDS_1116

Subsystem: Valine, leucine and isoleucine degradation